584657.9 (emmamglass/ProbioticsAndWomensHealth): Citrate cycle (TCA cycle)
Organism: Intrasporangium chromatireducens Q5-1
12 reactions and 23 genes.
The model file names no subsystems; reactions are grouped by the subsystem or pathway that their identifiers have in BiGG, VMH, KEGG or MetaCyc, so a group may be only a fragment of its pathway.
Identifiers like flm:MY04_2413 are KEGG genes, often of other species, which seem to stand in for this genome's matching genes.

1. Succinate Thiokinase, EC 6.2.1.5
   Succinate + ATP + CoA <-> ADP + Phosphate + Succinyl-CoA  (cytosol)
   Genes: flm:MY04_2413 or day:FV141_10050 or ars:ADJ73_16415

2. 2-oxoacid dehydrogenase family protein, EC 2.3.1.61
   Dihydrolipoamide-E + Succinyl-CoA <-> S-Succinyldihydrolipoamide-E + CoA  (cytosol)
   Genes: ica:Intca_2018

3. 2-oxoglutarate dehydrogenase E1 component, putative / oxoglutarate decarboxylase, putative / alpha-ketoglutaric dehydrogenase, putative, EC 1.2.4.2
   3-Carboxy-1-hydroxypropyl-ThPP + Enzyme N6-(lipoyl)lysine <-> TPP + S-Succinyldihydrolipoamide-E  (cytosol)
   Genes: ica:Intca_2477

4. 2-Oxoglutarate Dehydrogenase E1 Component, Putative / Oxoglutarate Decarboxylase, Putative / Alpha-Ketoglutaric Dehydrogenase, Putative, EC 1.2.4.2
   2-Oxoglutarate + TPP + H+ -> 3-Carboxy-1-hydroxypropyl-ThPP + CO2  (cytosol)
   Genes: ica:Intca_2477

5. Malate Dehydrogenase (Nad), EC 1.1.1.299, 1.1.1.37
   NAD + L-Malate <-> NADH + Oxaloacetate + H+  (cytosol)
   Genes: pei:H9L10_02085

6. Citrate Synthase, EC 2.3.3.1, 2.3.3.16, 2.3.3.3
   H2O + Acetyl-CoA + Oxaloacetate -> CoA + H+ + Citrate  (cytosol)
   Genes: sct:SCAT_0864 or slc:SL103_26940 or ica:Intca_2606 or tpr:Tpau_1730 or goc:CXX93_16210

7. Aconitate Hydratase, EC 4.2.1.3, 4.2.1.4
   Citrate <-> H2O + cis-Aconitate  (cytosol)
   Genes: serw:FY030_06055 or jme:EEW87_008295 or mit:OCO_19580

8. Aconitate Hydratase, Cytoplasmic, Putative / Citrate Hydro-Lyase/Aconitase, Putative, EC 4.2.1.3
   cis-Aconitate + H2O <-> Isocitrate  (cytosol)
   Genes: serw:FY030_06055 or jme:EEW87_008295 or mit:OCO_19580

9. Isocitrate:Nadp+ Oxidoreductase, EC 1.1.1.42
   Isocitrate + NADP <-> NADPH + H+ + Oxalosuccinate  (cytosol)
   Genes: ica:Intca_0556

10. IDH (ambiguous), EC 1.1.1.42, 4.1.1.-
   Oxalosuccinate + H+ -> CO2 + 2-Oxoglutarate  (cytosol)
   Genes: ica:Intca_0556

11. Complex_II, EC 1.3.5.1
   Succinate + Q <-> Fumarate + QH2  (cytosol)
   Genes: lpd:AYR62_15150 or lmoi:VV02_10025 or amt:Amet_1348 or ica:Intca_1201 or caba:SBC2_75270 or ica:Intca_1203

12. Fumarate Hydratase, EC 4.2.1.2
   L-Malate <-> H2O + Fumarate  (cytosol)
   Genes: ica:Intca_2699 or ica:Intca_0703